One subsystem of EMBL GEMs Silanimonas lenta DSM 16282, a genome-scale metabolic model of Silanimonas lenta DSM 16282: 16 reactions and 8 genes.
The model file names no subsystems; reactions are grouped by the subsystem or pathway that their identifiers have in BiGG, VMH, KEGG or MetaCyc, so a group may be only a fragment of its pathway.

reaction | equation | compartment | EC | gene rule | PMID
Lysine oxygenase | L-Lysine + O2 -> CO2 + H+ + H2O + 5-Aminopentanamide | cytosol | 1.13.12.2 | - | -
APENTAMAH | H2O + 5-Aminopentanamide -> 5-Aminopentanoate + Ammonia | cytosol | 3.5.1.30 | WP_051282492.1 | -
5-aminopentanoate:2-oxoglutarate aminotransferase | 2-Oxoglutarate + 5-Aminopentanoate <-> L-Glutamate + 5-Oxopentanoate | cytosol | 2.6.1.48 | - | -
2 aminoadipate transaminase | L-Glutamate + 2 Oxoadipate <-> 2-Oxoglutarate + L 2 Aminoadipate | cytosol | 2.6.1.39 | - | -
D Lysine2 oxoglutarate aminotransferase | 2-Oxoglutarate + D-Lysine <-> D-Glutamate + 6-Amino-2-oxohexanoate | cytosol | - | - | -
PPD2CSPp spontaneous cyclization reaction | 6-Amino-2-oxohexanoate <-> H2O + Delta1-Piperideine-2-carboxylate | cytosol | - | - | -
L PipecolateNADP 2 oxidoreductase | H+ + NADPH + Delta1-Piperideine-2-carboxylate -> NADP+ + L-Pipecolate | cytosol | 1.5.1.21 | - | -
L Pipecolateoxygen 1 6 oxidoreductase | O2 + L-Pipecolate -> H+ + Hydrogen peroxide + 2,3,4,5-Tetrahydropyridine-2-carboxylate | cytosol | 1.5.3.7 | - | -
AAPSAS | H+ + H2O + 2,3,4,5-Tetrahydropyridine-2-carboxylate <-> L 2 Aminoadipate 6 semialdehyde | cytosol | 1.2.1.31, 1.4.1.18 | - | -
L-aminoadipate-semialdehyde dehydrogenase (NADH) | H2O + NAD+ + L 2 Aminoadipate 6 semialdehyde -> 2 H+ + NADH + L 2 Aminoadipate | cytosol | 1.2.1.31 | WP_028769896.1 | -
Glutarate-semialdehyde:NAD+ oxidoreductase | H2O + NAD+ + 5-Oxopentanoate -> 2 H+ + NADH + Glutarate | cytosol | 1.2.1.20 | WP_028770265.1 or WP_028771131.1 | -
Glutaryl-CoA synthetase | ATP + CoA + Glutarate -> ADP + Phosphate + Glutaryl-CoA | cytosol | 6.2.1.6 | WP_028770308.1 | -
Glutaryl-CoA dehydrogenase (citosol) | FAD + H+ + Glutaryl-CoA -> Crotonoyl-CoA + CO2 + FADH2 | cytosol | 1.3.99.7 | WP_028770217.1 | -
Lysine racemase | L-Lysine <-> D-Lysine | cytosol | 5.1.1.9 | - | -
2 Oxoadipatelipoamde 2 oxidoreductase decarboxylating and acceptor succinylating | H+ + 2 Oxoadipate + Lipoamide -> CO2 + S-Glutaryldihydrolipoamide | cytosol | 1.2.4.2 | WP_028769645.1 | -
Glutaryl CoAdihydrolipoamide S succinyltransferase | CoA + S-Glutaryldihydrolipoamide -> Dihydrolipoamide + Glutaryl-CoA | cytosol | 2.3.1.61 | WP_028769644.1 | -

Subsystem: Lysine metabolism